One subsystem of Lactobacillus crispatus strain UMNLC10 (Tjmoutinho/Lactobacillus), a genome-scale metabolic model of Lactobacillus crispatus: 5 reactions and 6 genes.
The model file names no subsystems; reactions are grouped by the subsystem or pathway that their identifiers have in BiGG, VMH, KEGG or MetaCyc, so a group may be only a fragment of its pathway.

reaction | equation | compartment | EC | gene rule | PMID
Methylthioadenosine methylthioribohydrolase | H2O + 5-Methylthioadenosine <=> Adenine + 5-Methylthio-D-ribose | cytosol | 3.2.2.16, 3.2.2.9 | 47770__SBML_DOTKSBML_DOT__peg_._373 and 47770__SBML_DOTKSBML_DOT__peg_._373 | -
S-Adenosyl-L-homocysteine homocysteinylribohydrolase | H2O + S-Adenosyl-homocysteine <=> Adenine + S-Ribosylhomocysteine | cytosol | 3.2.2.9 | 47770__SBML_DOTKSBML_DOT__peg_._373 and 47770__SBML_DOTKSBML_DOT__peg_._373 | -
3-Mercaptolactate:NAD+ oxidoreductase | NAD + 3-Mercaptolactate <=> NADH + H+ + Mercaptopyruvate | cytosol | 1.1.1.27 | 47770__SBML_DOTKSBML_DOT__peg_._1265 or 47770__SBML_DOTKSBML_DOT__peg_._525 or 47770__SBML_DOTKSBML_DOT__peg_._602 | -
S-Adenosyl-L-methionine:L-homocysteine S-methyltransferase | S-Adenosyl-L-methionine + Homocysteine => S-Adenosyl-homocysteine + L-Methionine + H+ | cytosol | 2.1.1.10 | 47770__SBML_DOTKSBML_DOT__peg_._1170 | -
ATP:L-methionine S-adenosyltransferase | H2O + ATP + L-Methionine => Phosphate + PPi + S-Adenosyl-L-methionine + H+ | cytosol | 2.5.1.6 | 47770__SBML_DOTKSBML_DOT__peg_._2000 | -

Subsystem: Cysteine and methionine metabolism